AAA028P02 (celawson87/reverseEcology): Glycine, serine and threonine metabolism
Organism: an organism or community that the file does not name
15 reactions and 15 genes.
The model file names no subsystems; reactions are grouped by the subsystem or pathway that their identifiers have in BiGG, VMH, KEGG or MetaCyc, so a group may be only a fragment of its pathway.

1. L-Homoserine:NADP+ oxidoreductase (rxn01302_c), EC 1.1.1.3
   NADP + L-Homoserine ⇌ NADPH + H+ + L-Aspartate4-semialdehyde  (cytosol)
   Genes: AAA028P02_CDS_1602

2. L-Homoserine:NAD+ oxidoreductase (rxn01301_c), EC 1.1.1.3
   NAD + L-Homoserine ⇌ NADH + H+ + L-Aspartate4-semialdehyde  (cytosol)
   Genes: AAA028P02_CDS_1602

3. 3-Phospho-D-glycerate:NAD+ 2-oxidoreductase (rxn01101_c), EC 1.1.1.95
   NAD + 3-Phosphoglycerate ⇌ NADH + H+ + 3-Phosphonooxypyruvate  (cytosol)
   Genes: AAA028P02_CDS_1717 or AAA028P02_CDS_1063

4. 3-Phosphoserine:2-oxoglutarate aminotransferase (rxn02914_c), EC 2.6.1.52
   2-Oxoglutarate + phosphoserine ⇌ L-Glutamate + 3-Phosphonooxypyruvate  (cytosol)
   Genes: AAA028P02_CDS_283

5. ATP:L-homoserine O-phosphotransferase (rxn01300_c), EC 2.7.1.39
   ATP + L-Homoserine ⇌ ADP + O-Phospho-L-homoserine  (cytosol)
   Genes: AAA028P02_CDS_1604

6. O-Phospho-L-homoserine phospho-lyase (adding water) (rxn01069_c), EC 4.2.3.1, 4.2.99.2
   H2O + O-Phospho-L-homoserine → Phosphate + H+ + L-Threonine  (cytosol)
   Genes: AAA028P02_CDS_1603

7. L-threonine ammonia-lyase (rxn00737_c), EC 4.3.1.19
   L-Threonine → NH3 + 2-Oxobutyrate  (cytosol)
   Genes: AAA028P02_CDS_1292

8. ATP:L-aspartate 4-phosphotransferase (rxn00337_c), EC 2.7.2.4
   ATP + L-Aspartate + H+ ⇌ ADP + 4-Phospho-L-aspartate  (cytosol)
   Genes: AAA028P02_CDS_1189

9. L-Aspartate-4-semialdehyde:NADP+ oxidoreductase (phosphorylating) (rxn01643_c), EC 1.2.1.11
   NADPH + 4-Phospho-L-aspartate → NADP + Phosphate + L-Aspartate4-semialdehyde  (cytosol)
   Genes: AAA028P02_CDS_1190

10. L-O-Phosphoserine phosphohydrolase (rxn00420_c), EC 3.1.3.3
   H2O + phosphoserine → Phosphate + L-Serine + H+  (cytosol)
   Genes: AAA028P02_CDS_1846

11. 5,10-Methylenetetrahydrofolate:glycine hydroxymethyltransferase (rxn00692_c), EC 2.1.2.1
   H2O + Glycine + 5-10-Methylenetetrahydrofolate ⇌ L-Serine + Tetrahydrofolate  (cytosol)
   Genes: AAA028P02_CDS_1782

12. L-serine ammonia-lyase (rxn00165_c), EC 4.2.1.13, 4.3.1.17, 4.3.1.19
   L-Serine → NH3 + Pyruvate  (cytosol)
   Genes: AAA028P02_CDS_1178 and AAA028P02_CDS_1178

13. S-aminomethyldihydrolipoylprotein:(6S)-tetrahydrofolate (rxn06600_c), EC 2.1.2.10
   Tetrahydrofolate + S-Aminomethyldihydrolipoylprotein → NH3 + 5-10-Methylenetetrahydrofolate + Dihydrolipolprotein  (cytosol)
   Genes: AAA028P02_CDS_1401 and AAA028P02_CDS_427

14. dihydrolipoylprotein:NAD+ oxidoreductase (rxn06493_c), EC 1.8.1.4
   NAD + Dihydrolipolprotein ⇌ NADH + H+ + Lipoylprotein  (cytosol)
   Genes: (AAA028P02_CDS_1401 and unknown genes or (AAA028P02_CDS_1401 and AAA028P02_CDS_1400)

15. glycine:lipoylprotein oxidoreductase (decarboxylating and (rxn06377_c), EC 1.4.4.2
   Glycine + H+ + Lipoylprotein → CO2 + S-Aminomethyldihydrolipoylprotein  (cytosol)
   Genes: AAA028P02_CDS_1400

Genes: AAA028P02_CDS_1602, AAA028P02_CDS_1717, AAA028P02_CDS_1063, AAA028P02_CDS_1292, AAA028P02_CDS_1400, AAA028P02_CDS_1603, AAA028P02_CDS_283, AAA028P02_CDS_1604, AAA028P02_CDS_1782, AAA028P02_CDS_1178, AAA028P02_CDS_1189, AAA028P02_CDS_1401, AAA028P02_CDS_427, AAA028P02_CDS_1190, AAA028P02_CDS_1846